Organism: Aeromonas media WS
Category: Metabolite Pathway / Metabolic
Propagated by homology from SMP0631089

Summary
Phospholipids are membrane components in E. coli. The major phospholipids of E. coli are phosphatidylethanolamine, phosphatidylglycerol, and cardiolipin. All phospholipids contain sn-glycerol-3-phosphate esterified with fatty acids at the sn-1 and sn-2 positions. The reaction starts from a glycerone phosphate (dihydroxyacetone phosphate) produced in glycolysis. The glycerone phosphate is transformed into an sn-glycerol 3-phosphate (glycerol 3 phosphate) by NADPH-driven glycerol-3-phosphate dehydrogenase. sn-Glycerol 3-phosphate is transformed to a 1-acyl-sn-glycerol 3-phosphate (lysophosphatidic acid). This can be achieved by an sn-glycerol-3-phosphate acyltransferase that interacts either with a long-chain acyl-CoA or with an acyl-[acp]. The 1-acyl-sn-glycerol 3-phosphate is transformed into a 1,2-diacyl-sn-glycerol 3-phosphate (phosphatidic acid) through a 1-acylglycerol-3-phosphate O-acyltransferase. This compound is then converted into a CPD-diacylglycerol through a CTP phosphatidate cytididyltransferase. CPD-diacylglycerol can be transformed either into an L-1-phosphatidylserine or an L-1-phosphatidylglycerol-phosphate through a phosphatidylserine synthase or a phosphatidylglycerophosphate synthase, respectively. The L-1-phosphatidylserine transforms into L-1-phosphatidylethanolamine through a phosphatidylserine decarboxylase. On the other hand, L-1-phosphatidylglycerol-phosphate gets transformed into an L-1-phosphatidyl-glycerol through a phosphatidylglycerophosphatase. These 2 products combine to produce a cardiolipin and an ethanolamine. The L-1 phosphatidyl-glycerol can also interact with cardiolipin synthase resulting in a glycerol and a cardiolipin.

Pathway: Cardiolipin Biosynthesis CL(19:iso/18:1(9Z)/19:iso/18:1(9Z)) (SMP0672620)